Pathway: Protein export - Cobetia sp. 4B
KEGG pathway cobb03060
Organism: Cobetia sp. 4B (Prokaryotes > Bacteria > other Gammaproteobacteria > Cobetia)
Genes are placed on KEGG's reference pathway by orthology. The organism may not use every step.
Class: Genetic Information Processing > Folding, sorting and degradation

The protein export is the active transport of proteins from the cytoplasm to the exterior of the cell, or to the periplasmic compartment in Gram-negative bacteria. The sec dependent pathway is the general protein export system that transports newly synthesized proteins into or across the cell membrane. The translocation channel is formed from a conserved trimeric membrane protein complex, called the Sec61/SecY complex. The twin-arginine translocation (Tat) pathway is another protein transport system that transports folded proteins in bacteria, archaea, and chloroplasts. Many Tat systems comprise three functionally different membrane proteins, TatA, TatB, and TatC, but TatA and TatE seem to have overlapping functions, with TatA having by far the more important role.

## Genes
* secY (H2O77_16885): preprotein translocase subunit SecY [K03076]
* secE (H2O77_17050): preprotein translocase subunit SecE [K03073]
* secG (H2O77_00720): preprotein translocase subunit SecG [K03075]
* secD (H2O77_14830): protein translocase subunit SecD [K03072]
* secF (H2O77_14835): protein translocase subunit SecF [K03074]
* yajC (H2O77_14825): preprotein translocase subunit YajC [K03210]
* yidC (H2O77_17755): membrane protein insertase YidC [K03217]
* secA (H2O77_03680): preprotein translocase subunit SecA [K03070; EC 7.4.2.8]
* secB (H2O77_00180): protein-export chaperone SecB [K03071]
* ffh (H2O77_16320): signal recognition particle protein [K03106; EC 3.6.5.4]
* ffs (H2O77_14145): signal recognition particle sRNA small type [K01983]
* ftsY (H2O77_16160): signal recognition particle-docking protein FtsY [K03110]
* H2O77_04760: ArsA family ATPase [K01551; EC 7.3.2.7, 7.3.-.-]
* tatA (H2O77_15825): Sec-independent protein translocase subunit TatA [K03116]
* tatB (H2O77_15830): twin-arginine translocase subunit TatB [K03117]
* tatC (H2O77_15835): twin-arginine translocase subunit TatC [K03118]
* lepB (H2O77_04620): signal peptidase I [K03100; EC 3.4.21.89]
* H2O77_07410: signal peptidase II [K03101; EC 3.4.23.36]
* H2O77_16675: lipoprotein signal peptidase [K03101; EC 3.4.23.36]
